SalbSEED (Salb-GEM): Pentose and glucuronate interconversions
Organism: Streptomyces albus J1074
12 reactions and 17 genes.
The model file names no subsystems; reactions are grouped by the subsystem or pathway that their identifiers have in BiGG, VMH, KEGG or MetaCyc, so a group may be only a fragment of its pathway.

- ATP + D-Ribulose <-> ADP + H+ + D-Ribulose5-phosphate in the cytosol_0. ATP:D-ribulose 5-phosphotransferase (EC 2.7.1.16, 2.7.1.47), encoded by XNR_3313.
- Xylose <-> D-Lyxulose in the cytosol_0. D xylose aldose ketose isomerase c (EC 5.3.1.5), encoded by XNR_0195 or XNR_4924.
- ATP + D-Lyxulose <-> ADP + H+ + D-Xylulose5-phosphate in the cytosol_0. ATP:D-xylulose 5-phosphotransferase (EC 2.7.1.17), encoded by XNR_0196.
- L-ribulose-5-phosphate <-> D-Xylulose5-phosphate in the cytosol_0. L-ribulose-5-phosphate 4-epimerase (EC 5.1.3.4), encoded by XNR_3311.
- UTP + Glucose-1-phosphate <-> PPi + UDP-glucose in the cytosol_0. UTP:alpha-D-glucose-1-phosphate uridylyltransferase (EC 2.7.7.9), encoded by XNR_2129.
- H2O + 2 NAD + UDP-glucose <-> 2 NADH + 3 H+ + UDPglucuronate in the cytosol_0. UDP glucose NAD plus 6 oxidoreductase c (EC 1.1.1.22), encoded by XNR_1952.
- NADP + L-Lyxitol <-> NADPH + H+ + L-Arabinose in the cytosol_0. L-Arabitol:NADP+ 1-oxidoreductase (EC 1.1.1.21), encoded by XNR_0609 or XNR_0404 or XNR_4109 or XNR_5623.
- L-Arabinose <-> L-Ribulose in the cytosol_0. L Arabinose aldose ketose isomerase c (EC 5.3.1.4), encoded by XNR_3312 or (XNR_1910 or XNR_0359).
- ATP + L-Ribulose <-> ADP + H+ + L-ribulose-5-phosphate in the cytosol_0. ATP:L-ribulose 5-phosphotransferase (EC 2.7.1.16), encoded by XNR_3313.
- L-ribulose-5-phosphate <-> L-Xylulose 5-phosphate in the cytosol_0. L-ribulose-5-phosphate 3-epimerase (EC 5.-.-.-, 5.1.3.1, 5.1.3.22), encoded by XNR_1676.
- D-Mannonate -> H2O + 2-keto-3-deoxygluconate in the cytosol_0. D-mannonate hydro-lyase (EC 4.2.1.8), encoded by XNR_5718.
- L-Xylulose 1-phosphate <-> Glycerone-phosphate + Glycolaldehyde in the cytosol_0. L xylulose 1 phosphate glycolaldehyde lyase glycerone phosphate forming c (EC 4.1.2.19), encoded by XNR_0831.